# Metabolic pathways - Tauraco erythrolophus (red-crested turaco) (part 9 of 11)
KEGG pathway teo01100
Organism: Tauraco erythrolophus (red-crested turaco) (Eukaryotes > Animals > Birds > other Neoaves)
Derived from the reference map by orthology, which does not show that the pathway is active here.
Only part of this genome's gene assignments is listed here.

[Further reactions]
Dopamine <=> 3,4-Dihydroxyphenylacetaldehyde. Dopamine + H2O + Oxygen <=> 3,4-Dihydroxyphenylacetaldehyde + Ammonia + Hydrogen peroxide (R04300, EC 1.4.3.21, 1.4.3.4). Catalysed by monoamine oxidase: 104382191, 104382192; primary-amine oxidase: 104381553, 104381554, 104381555.
Dopamine <=> 3-Methoxytyramine. S-Adenosyl-L-methionine + Dopamine <=> S-Adenosyl-L-homocysteine + 3-Methoxytyramine (R04301, EC 2.1.1.6). Catalysed by catechol O-methyltransferase: COMT (104372967).
3-Methoxytyramine <=> 3-Methoxy-4-hydroxyphenylacetaldehyde. 3-Methoxytyramine + H2O + Oxygen <=> 3-Methoxy-4-hydroxyphenylacetaldehyde + Hydrogen peroxide + Ammonia (R04890, EC 1.4.3.4). Catalysed by monoamine oxidase: 104382191, 104382192.
3-Methoxy-4-hydroxyphenylacetaldehyde <=> Homovanillate. 3-Methoxy-4-hydroxyphenylacetaldehyde + NAD+ + H2O <=> Homovanillate + NADH + H+ (R04888, EC 1.2.1.5). Catalysed by aldehyde dehydrogenase (NAD(P)+): 104382267, 104382268.
Homovanillate <=> 3,4-Dihydroxyphenylacetate. S-Adenosyl-L-methionine + 3,4-Dihydroxyphenylacetate <=> S-Adenosyl-L-homocysteine + Homovanillate (R03304, EC 2.1.1.6). Catalysed by catechol O-methyltransferase: COMT.
3-Methoxy-4-hydroxyphenylacetaldehyde <=> Homovanillate. 3-Methoxy-4-hydroxyphenylacetaldehyde + NADP+ + H2O <=> Homovanillate + NADPH + H+ (R04889, EC 1.2.1.5). Catalysed by aldehyde dehydrogenase (NAD(P)+): 104382267, 104382268.
gamma-L-Glutamyl-L-cysteine <=> 5-Oxoproline + L-Cysteine (R02743, EC 4.3.2.9). Catalysed by gamma-glutamylcyclotransferase: GGCT (104371333).
Propanoate <=> Propanoyl-CoA. ATP + Propanoate + CoA <=> AMP + Diphosphate + Propanoyl-CoA (R00925, EC 6.2.1.1, 6.2.1.17). Catalysed by acetyl-CoA synthetase: ACSS2, ACSS1; propionyl-CoA synthetase: ACSS3 (104375649).
D-Tagatose 6-phosphate <=> D-Tagatose 1,6-bisphosphate. D-Tagatose 6-phosphate + ATP <=> D-Tagatose 1,6-bisphosphate + ADP (R03236, EC 2.7.1.11). Catalysed by 6-phosphofructokinase 1: PFKP.
D-Tagatose 6-phosphate <=> D-Tagatose 1,6-bisphosphate. CTP + D-Tagatose 6-phosphate <=> CDP + D-Tagatose 1,6-bisphosphate (R03237, EC 2.7.1.11). Catalysed by 6-phosphofructokinase 1: PFKP.
D-Tagatose 6-phosphate <=> D-Tagatose 1,6-bisphosphate. UTP + D-Tagatose 6-phosphate <=> UDP + D-Tagatose 1,6-bisphosphate (R03238, EC 2.7.1.11). Catalysed by 6-phosphofructokinase 1: PFKP.
D-Tagatose 6-phosphate <=> D-Tagatose 1,6-bisphosphate. ITP + D-Tagatose 6-phosphate <=> IDP + D-Tagatose 1,6-bisphosphate (R03239, EC 2.7.1.11). Catalysed by 6-phosphofructokinase 1: PFKP.
D-myo-Inositol 1,4,5-trisphosphate <=> 1D-myo-Inositol 1,4-bisphosphate. D-myo-Inositol 1,4,5-trisphosphate + H2O <=> 1D-myo-Inositol 1,4-bisphosphate + Orthophosphate (R03394, EC 3.1.3.56). Catalysed by inositol polyphosphate 5-phosphatase INPP5J/K: INPP5J, INPP5K.
myo-Inositol 4-phosphate <=> myo-Inositol. myo-Inositol 4-phosphate + H2O <=> myo-Inositol + Orthophosphate (R01186, EC 3.1.3.25). Catalysed by myo-inositol-1(or 4)-monophosphatase: IMPA2, IMPA1.
D-myo-Inositol 1,4,5-trisphosphate <=> 1D-myo-Inositol 1,3,4,5-tetrakisphosphate. 1D-myo-Inositol 1,3,4,5-tetrakisphosphate + H2O <=> D-myo-Inositol 1,4,5-trisphosphate + Orthophosphate (R03434, EC 3.1.3.62). Catalysed by multiple inositol-polyphosphate phosphatase / 2,3-bisphosphoglycerate 3-phosphatase: MINPP1.
1D-myo-Inositol 1,3,4,5-tetrakisphosphate <=> 1D-myo-Inositol 1,3,4-trisphosphate. ATP + 1D-myo-Inositol 1,3,4-trisphosphate <=> ADP + 1D-myo-Inositol 1,3,4,5-tetrakisphosphate (R03428, EC 2.7.1.159). Catalysed by inositol-1,3,4-trisphosphate 5/6-kinase / inositol-tetrakisphosphate 1-kinase: ITPK1.
D-myo-Inositol 1,4,5-trisphosphate <=> 1D-myo-Inositol 1,4,5,6-tetrakisphosphate. ATP + D-myo-Inositol 1,4,5-trisphosphate <=> ADP + 1D-myo-Inositol 1,4,5,6-tetrakisphosphate (R05800, EC 2.7.1.151). Catalysed by inositol-polyphosphate multikinase: IPMK.
1D-myo-Inositol 1,4,5,6-tetrakisphosphate <=> 1D-myo-Inositol 1,3,4,5,6-pentakisphosphate. ATP + 1D-myo-Inositol 1,4,5,6-tetrakisphosphate <=> ADP + 1D-myo-Inositol 1,3,4,5,6-pentakisphosphate (R05801, EC 2.7.1.151). Catalysed by inositol-polyphosphate multikinase: IPMK.
4-Aminobutyraldehyde <=> 4-Aminobutanoate. 4-Aminobutyraldehyde + NADP+ + H2O <=> 4-Aminobutanoate + NADPH + H+ (R01986, EC 1.2.1.3). Catalysed by aldehyde dehydrogenase (NAD+): ALDH2, ALDH3A2; aldehyde dehydrogenase family 9 member A1: ALDH9A1.
4-Aminobutyraldehyde <=> 4-Aminobutanoate. 4-Aminobutyraldehyde + NAD+ + H2O <=> 4-Aminobutanoate + NADH + H+ (R02549, EC 1.2.1.3). Catalysed by aldehyde dehydrogenase (NAD+): ALDH2, ALDH3A2; aldehyde dehydrogenase family 9 member A1: ALDH9A1.
N-Methylputrescine <=> 1-Methylpyrrolinium. N-Methylputrescine + Oxygen + H+ <=> 1-Methylpyrrolinium + Hydrogen peroxide + Ammonia (R04027, EC 1.4.3.21). Catalysed by primary-amine oxidase: 104381553, 104381554, 104381555.
Putrescine <=> N-Acetylputrescine. Acetyl-CoA + Putrescine <=> CoA + N-Acetylputrescine (R01154, EC 2.3.1.57). Catalysed by diamine N-acetyltransferase: SAT1 (104373417).
Spermidine <=> Spermine. S-Adenosylmethioninamine + Spermidine <=> 5'-Methylthioadenosine + Spermine (R02869, EC 2.5.1.22). Catalysed by spermine synthase: SMS (104374492).
5-Hydroxy-L-tryptophan <=> 5-Hydroxy-N-formylkynurenine. 5-Hydroxy-L-tryptophan + Oxygen <=> 5-Hydroxy-N-formylkynurenine (R02702, EC 1.13.11.52). Catalysed by indoleamine 2,3-dioxygenase: 104377572.
L-Noradrenaline <=> 3,4-Dihydroxymandelaldehyde. L-Noradrenaline + H2O + Oxygen <=> 3,4-Dihydroxymandelaldehyde + Ammonia + Hydrogen peroxide (R02532, EC 1.4.3.4). Catalysed by monoamine oxidase: 104382191, 104382192.
3,4-Dihydroxymandelaldehyde <=> L-Adrenaline. L-Adrenaline + H2O + Oxygen <=> 3,4-Dihydroxymandelaldehyde + Methylamine + Hydrogen peroxide (R02919, EC 1.4.3.4). Catalysed by monoamine oxidase: 104382191, 104382192.
L-Adrenaline <=> L-Metanephrine. S-Adenosyl-L-methionine + L-Adrenaline <=> S-Adenosyl-L-homocysteine + L-Metanephrine (R02920, EC 2.1.1.6). Catalysed by catechol O-methyltransferase: COMT.
L-Metanephrine <=> 3-Methoxy-4-hydroxyphenylglycolaldehyde. L-Metanephrine + H2O + Oxygen <=> 3-Methoxy-4-hydroxyphenylglycolaldehyde + Hydrogen peroxide + Methylamine (R04894, EC 1.4.3.4). Catalysed by monoamine oxidase: 104382191, 104382192.
3-Methoxy-4-hydroxyphenylglycolaldehyde <=> 3-Methoxy-4-hydroxymandelate. 3-Methoxy-4-hydroxyphenylglycolaldehyde + NAD+ + H2O <=> 3-Methoxy-4-hydroxymandelate + NADH + H+ (R04891, EC 1.2.1.5). Catalysed by aldehyde dehydrogenase (NAD(P)+): 104382267, 104382268.
3-Methoxy-4-hydroxyphenylglycolaldehyde <=> 3-Methoxy-4-hydroxymandelate. 3-Methoxy-4-hydroxyphenylglycolaldehyde + NADP+ + H2O <=> 3-Methoxy-4-hydroxymandelate + NADPH + H+ (R04892, EC 1.2.1.5). Catalysed by aldehyde dehydrogenase (NAD(P)+): 104382267, 104382268.
3,4-Dihydroxymandelaldehyde <=> 3,4-Dihydroxyphenylethyleneglycol. 3,4-Dihydroxyphenylethyleneglycol + NAD+ <=> 3,4-Dihydroxymandelaldehyde + NADH + H+ (R04880, EC 1.1.1.1). Catalysed by S-(hydroxymethyl)glutathione dehydrogenase / alcohol dehydrogenase: ADH5; alcohol dehydrogenase 1/7: 104370753, 104378560, 104383910.
3,4-Dihydroxyphenylethyleneglycol <=> 3-Methoxy-4-hydroxyphenylethyleneglycol. S-Adenosyl-L-methionine + 3,4-Dihydroxyphenylethyleneglycol <=> S-Adenosyl-L-homocysteine + 3-Methoxy-4-hydroxyphenylethyleneglycol (R04881, EC 2.1.1.6). Catalysed by catechol O-methyltransferase: COMT.
3,4-Dihydroxymandelaldehyde <=> 3,4-Dihydroxymandelate. 3,4-Dihydroxymandelaldehyde + NAD+ + H2O <=> 3,4-Dihydroxymandelate + NADH + H+ (R04882, EC 1.2.1.5). Catalysed by aldehyde dehydrogenase (NAD(P)+): 104382267, 104382268.
3,4-Dihydroxymandelate <=> 3-Methoxy-4-hydroxymandelate. S-Adenosyl-L-methionine + 3,4-Dihydroxymandelate <=> S-Adenosyl-L-homocysteine + 3-Methoxy-4-hydroxymandelate (R04887, EC 2.1.1.6). Catalysed by catechol O-methyltransferase: COMT.
3,4-Dihydroxymandelaldehyde <=> 3,4-Dihydroxymandelate. 3,4-Dihydroxymandelaldehyde + NADP+ + H2O <=> 3,4-Dihydroxymandelate + NADPH + H+ (R04883, EC 1.2.1.5). Catalysed by aldehyde dehydrogenase (NAD(P)+): 104382267, 104382268.
L-Noradrenaline <=> L-Normetanephrine. S-Adenosyl-L-methionine + L-Noradrenaline <=> S-Adenosyl-L-homocysteine + L-Normetanephrine (R02534, EC 2.1.1.6). Catalysed by catechol O-methyltransferase: COMT.
L-Normetanephrine <=> 3-Methoxy-4-hydroxyphenylglycolaldehyde. L-Normetanephrine + H2O + Oxygen <=> 3-Methoxy-4-hydroxyphenylglycolaldehyde + Ammonia + Hydrogen peroxide (R04893, EC 1.4.3.4). Catalysed by monoamine oxidase: 104382191, 104382192.
L-Glutamate 5-semialdehyde <=> L-Glutamate. L-Glutamate 5-semialdehyde + NAD+ + H2O <=> L-Glutamate + NADH + H+ (R00245, EC 1.2.1.88). Catalysed by 1-pyrroline-5-carboxylate dehydrogenase: ALDH4A1.
3'-Phosphoadenylyl sulfate <=> Adenylyl sulfate. 3'-Phosphoadenylyl sulfate + H2O <=> Adenylyl sulfate + Orthophosphate (R00508, EC 3.1.3.7). Catalysed by 3'(2'), 5'-bisphosphate nucleotidase: BPNT1 (104379287).
D-Galactose <=> Galactitol. D-Galactose + NADH + H+ <=> Galactitol + NAD+ (R01093, EC 1.1.1.21). Catalysed by aldehyde reductase: 104370507, 104372573, AKR1B1, 104381734.
D-Galactose <=> Galactitol. D-Galactose + NADPH + H+ <=> Galactitol + NADP+ (R01095, EC 1.1.1.21). Catalysed by aldehyde reductase: 104370507, 104372573, AKR1B1, 104381734.
UDP-alpha-D-galactose <=> Lactose. UDP-alpha-D-galactose + D-Glucose <=> UDP + Lactose (R00503, EC 2.4.1.22). Catalysed by beta-1,4-galactosyltransferase 1: B4GALT1; beta-1,4-galactosyltransferase 2: B4GALT2.
Lactose <=> alpha-D-Glucose + D-Galactose. Lactose + H2O <=> alpha-D-Glucose + D-Galactose (R01678, EC 3.2.1.23). Catalysed by beta-galactosidase: GLB1.
Raffinose <=> Sucrose. Raffinose + H2O <=> D-Galactose + Sucrose (R01103, EC 3.2.1.22). Catalysed by alpha-galactosidase: GLA (104379010).
Melibiose <=> D-Glucose. Melibiose + H2O <=> D-Galactose + D-Glucose (R01101, EC 3.2.1.22). Catalysed by alpha-galactosidase: GLA.
D-Gal alpha 1->6D-Gal alpha 1->6D-Glucose <=> D-Galactose. D-Gal alpha 1->6D-Gal alpha 1->6D-Glucose + H2O <=> D-Galactose + Melibiose (R05549, EC 3.2.1.22). Catalysed by alpha-galactosidase: GLA.
Raffinose <=> Stachyose. Stachyose + H2O <=> Raffinose + D-Galactose (R03634, EC 3.2.1.22). Catalysed by alpha-galactosidase: GLA.
1-Alkyl-2-acylglycerol <=> 1-Alkyl-2-acylglycerophosphoethanolamine. CDP-ethanolamine + 1-Alkyl-2-acylglycerol <=> CMP + 1-Alkyl-2-acylglycerophosphoethanolamine (R06364, EC 2.7.8.1). Catalysed by ethanolaminephosphotransferase: 104371908, SELENOI; choline/ethanolamine phosphotransferase: 104370699.
sn-Glycerol 3-phosphate <=> Glycerone phosphate. sn-Glycerol 3-phosphate + NAD+ <=> Glycerone phosphate + NADH + H+ (R00842, EC 1.1.1.8). Catalysed by glycerol-3-phosphate dehydrogenase (NAD+): 104369827, GPD1L (104377842), GPD1 (104378276).
sn-Glycerol 3-phosphate <=> Glycerol. ATP + Glycerol <=> ADP + sn-Glycerol 3-phosphate (R00847, EC 2.7.1.30). Catalysed by glycerol kinase: GK (104379817).
sn-Glycerol 3-phosphate <=> Glycerone phosphate. sn-Glycerol 3-phosphate + FAD <=> Glycerone phosphate + FADH2 (R00848, EC 1.1.5.3). Catalysed by glycerol-3-phosphate dehydrogenase: GPD2 (104378162).
Acylglycerone phosphate <=> O-Alkylglycerone phosphate. Acylglycerone phosphate + Long-chain alcohol <=> O-Alkylglycerone phosphate + Long-chain acid anion (R04311, EC 2.5.1.26). Catalysed by alkyldihydroxyacetonephosphate synthase: AGPS (104377817).
1-Alkyl-2-acetyl-sn-glycerol <=> 2-Acetyl-1-alkyl-sn-glycero-3-phosphocholine. CDP-choline + 1-Alkyl-2-acetyl-sn-glycerol <=> CMP + 2-Acetyl-1-alkyl-sn-glycero-3-phosphocholine (R04321, EC 2.7.8.2). Catalysed by choline/ethanolamine phosphotransferase: 104370699.
2-Acetyl-1-alkyl-sn-glycero-3-phosphocholine <=> 1-Organyl-2-lyso-sn-glycero-3-phosphocholine. Acetyl-CoA + 1-Organyl-2-lyso-sn-glycero-3-phosphocholine <=> CoA + 2-Acetyl-1-alkyl-sn-glycero-3-phosphocholine (R03437, EC 2.3.1.67). Catalysed by lysophosphatidylcholine acyltransferase / lyso-PAF acetyltransferase: LPCAT2 (104380482).
1-Organyl-2-lyso-sn-glycero-3-phosphocholine <=> 1-Radyl-2-acyl-sn-glycero-3-phosphocholine. Acyl-CoA + 1-Organyl-2-lyso-sn-glycero-3-phosphocholine <=> CoA + 1-Radyl-2-acyl-sn-glycero-3-phosphocholine (R03438, EC 2.3.1.23). Catalysed by lysophosphatidylcholine acyltransferase / lyso-PAF acetyltransferase: LPCAT2.
1-Organyl-2-lyso-sn-glycero-3-phosphocholine <=> 1-Radyl-2-acyl-sn-glycero-3-phosphocholine. 1-Radyl-2-acyl-sn-glycero-3-phosphocholine + H2O <=> 1-Organyl-2-lyso-sn-glycero-3-phosphocholine + Carboxylate (R07387, EC 3.1.1.4). Catalysed by secretory phospholipase A2: PLA2G12A, 104373682, 104374300, 104374301, 104374302, PLA2G10, PLA2G1B, PLA2G12B; cytosolic phospholipase A2: 104371352, PLA2G4A, PLA2G4B, 104378486, 104378487, 104378489, 104380999, PLA2G4F, 104383246, 104383247; calcium-independent phospholipase A2: PLA2G6.
2-Acetyl-1-alkyl-sn-glycero-3-phosphocholine <=> 1-Organyl-2-lyso-sn-glycero-3-phosphocholine. 2-Acetyl-1-alkyl-sn-glycero-3-phosphocholine + H2O <=> 1-Organyl-2-lyso-sn-glycero-3-phosphocholine + Acetate (R04452, EC 3.1.1.47). Catalysed by platelet-activating factor acetylhydrolase: PLA2G7 (104372780), PAFAH2 (104376856); platelet-activating factor acetylhydrolase IB subunit alpha: PAFAH1B1 (104378271); platelet-activating factor acetylhydrolase IB subunit beta/gamma: PAFAH1B2 (104383770).
1,2-Diacyl-sn-glycerol <=> Phosphatidate. ATP + 1,2-Diacyl-sn-glycerol <=> ADP + Phosphatidate (R02240, EC 2.7.1.107). Catalysed by diacylglycerol kinase (ATP): DGKQ (104370163), DGKE (104372193), DGKD (104377208), DGKB (104377402), 104379371, DGKZ (104380302), DGKI (104381403), DGKH (104381773).
N-Acetyl-D-glucosamine 6-phosphate <=> D-Glucosamine 6-phosphate. N-Acetyl-D-glucosamine 6-phosphate + H2O <=> D-Glucosamine 6-phosphate + Acetate (R02059, EC 3.5.1.25). Catalysed by N-acetylglucosamine-6-phosphate deacetylase: AMDHD2 (104370488).
cis-4-Hydroxy-D-proline <=> 1-Pyrroline-4-hydroxy-2-carboxylate. cis-4-Hydroxy-D-proline + Oxygen <=> 1-Pyrroline-4-hydroxy-2-carboxylate + Hydrogen peroxide (R04221, EC 1.4.3.3). Catalysed by D-amino-acid oxidase: DAO.
3-(Methylthio)propanoate <=> 1,2-Dihydroxy-5-(methylthio)pent-1-en-3-one. 1,2-Dihydroxy-5-(methylthio)pent-1-en-3-one + Oxygen <=> 3-(Methylthio)propanoate + Formate + CO (R07363, EC 1.13.11.53). Catalysed by 1,2-dihydroxy-3-keto-5-methylthiopentene dioxygenase: ADI1.
Ethylene oxide <=> Ethylene glycol. Ethylene oxide + H2O <=> Ethylene glycol (R05842, EC 3.3.2.10). Catalysed by soluble epoxide hydrolase / lipid-phosphate phosphatase: EPHX2 (104384441).
Phytic acid <=> 1-Diphosinositol pentakisphosphate. ATP + Phytic acid <=> ADP + 1-Diphosinositol pentakisphosphate (R05799, EC 2.7.4.24). Catalysed by inositol-hexakisphosphate/diphosphoinositol-pentakisphosphate 1-kinase: PPIP5K2 (104375510), PPIP5K1 (104380231).
1-Diphosinositol pentakisphosphate <=> 1D-myo-Inositol 1,5-bis(diphosphate) 2,3,4,6-tetrakisphosphate. ATP + 1-Diphosinositol pentakisphosphate <=> ADP + 1D-myo-Inositol 1,5-bis(diphosphate) 2,3,4,6-tetrakisphosphate (R10548, EC 2.7.4.21). Catalysed by inositol-hexakisphosphate 5-kinase: IP6K1 (104374321), IP6K3 (104378098), IP6K2 (104383602).
Phytic acid <=> 5-PP-InsP5. ATP + Phytic acid <=> ADP + 5-PP-InsP5 (R09087, EC 2.7.4.21). Catalysed by inositol-hexakisphosphate 5-kinase: IP6K1, IP6K3, IP6K2.
5-PP-InsP5 <=> 1D-myo-Inositol 1,5-bis(diphosphate) 2,3,4,6-tetrakisphosphate. ATP + 5-PP-InsP5 <=> ADP + 1D-myo-Inositol 1,5-bis(diphosphate) 2,3,4,6-tetrakisphosphate (R08964, EC 2.7.4.24). Catalysed by inositol-hexakisphosphate/diphosphoinositol-pentakisphosphate 1-kinase: PPIP5K2, PPIP5K1.
Calcidiol <=> Secalciferol. Calcidiol + 2 Reduced adrenal ferredoxin + 2 H+ + Oxygen <=> Secalciferol + 2 Oxidized adrenal ferredoxin + H2O (R09516, EC 1.14.15.16). Catalysed by vitamin D3 24-hydroxylase: CYP24A1 (104375190).
Calcitriol <=> Calcitetrol. Calcitriol + 2 Reduced adrenal ferredoxin + 2 H+ + Oxygen <=> Calcitetrol + 2 Oxidized adrenal ferredoxin + H2O (R09515, EC 1.14.15.16). Catalysed by vitamin D3 24-hydroxylase: CYP24A1.
1-Acylglycerol <=> 1-Acyl-sn-glycerol 3-phosphate. ATP + 1-Acylglycerol <=> ADP + 1-Acyl-sn-glycerol 3-phosphate (R02757, EC 2.7.1.94). Catalysed by acylglycerol kinase: AGK (104383709).
1-Acylglycerol <=> 1,2-Diacyl-sn-glycerol. Acyl-CoA + 1-Acylglycerol <=> CoA + 1,2-Diacyl-sn-glycerol (R03755, EC 2.3.1.22). Catalysed by 2-acylglycerol O-acyltransferase 2: MOGAT2 (104379098); 2-acylglycerol O-acyltransferase 1: 104372451.
1-Acylglycerol <=> 1,2-Diacyl-sn-glycerol. 2,3-Dehydroacyl-CoA + 1-Acylglycerol <=> CoA + 1,2-Diacyl-sn-glycerol (R03756, EC 2.3.1.22). Catalysed by 2-acylglycerol O-acyltransferase 2: MOGAT2; 2-acylglycerol O-acyltransferase 1: 104372451.
Lactosylceramide <=> Globotriaosylceramide. H2O + Globotriaosylceramide <=> D-Galactose + Lactosylceramide (R05961, EC 3.2.1.22). Catalysed by alpha-galactosidase: GLA.
Globotriaosylceramide <=> Globoside. H2O + Globoside <=> N-Acetyl-D-galactosamine + Globotriaosylceramide (R05963, EC 3.2.1.52). Catalysed by hexosaminidase: HEXB, HEXA.
Globoside <=> Galactosylgloboside. UDP-D-galactose + Globoside <=> UDP + Galactosylgloboside (R05964, EC 2.4.1.-). Catalysed by beta-1,3-galactosyltransferase 5: B3GALT5.
Galactosylgloboside <=> Monosialylgalactosylgloboside. CMP-N-acetylneuraminate + Galactosylgloboside <=> CMP + Monosialylgalactosylgloboside (R05967, EC 2.4.3.2). Catalysed by beta-galactoside alpha-2,3-sialyltransferase (sialyltransferase 4A): ST3GAL1.
Monosialylgalactosylgloboside <=> V3(NeuAc)2-Gb5Cer. Monosialylgalactosylgloboside + CMP-N-acetylneuraminate <=> V3(NeuAc)2-Gb5Cer + CMP (R13175, EC 2.4.3.8). Catalysed by alpha-N-acetylneuraminate alpha-2,8-sialyltransferase (sialyltransferase 8A): ST8SIA1.
Globoside <=> IV4-alpha-Gal-Gb4Cer. UDP-D-galactose + Globoside <=> UDP + IV4-alpha-Gal-Gb4Cer (R11376, EC 2.4.1.228). Catalysed by lactosylceramide 4-alpha-galactosyltransferase: 104370382, A4GALT.
IV4-alpha-Gal-Gb4Cer <=> NORint. UDP-N-acetyl-D-galactosamine + IV4-alpha-Gal-Gb4Cer <=> UDP + NORint (R11379, EC 2.4.1.79). Catalysed by galactosylgalactosylglucosylceramide beta-D-acetylgalactosaminyltransferase: B3GALNT1.
NORint <=> NOR2 antigen. UDP-D-galactose + NORint <=> UDP + NOR2 antigen (R11377, EC 2.4.1.228). Catalysed by lactosylceramide 4-alpha-galactosyltransferase: 104370382, A4GALT.
GM1 <=> GD1a. CMP-N-acetylneuraminate + GM1 <=> CMP + GD1a (R05942, EC 2.4.3.2). Catalysed by beta-galactoside alpha-2,3-sialyltransferase (sialyltransferase 4A): ST3GAL1.
GM2 <=> GM1. GM1 + H2O <=> GM2 + D-Galactose (R06010, EC 3.2.1.23). Catalysed by beta-galactosidase: GLB1.
GM3 <=> GM2. GM2 + H2O <=> GM3 + N-Acetyl-D-galactosamine (R06004, EC 3.2.1.52). Catalysed by hexosaminidase: HEXB, HEXA.
GD1b <=> GT1b. CMP-N-acetylneuraminate + GD1b <=> CMP + GT1b (R05949, EC 2.4.3.2). Catalysed by beta-galactoside alpha-2,3-sialyltransferase (sialyltransferase 4A): ST3GAL1.
Choline phosphate <=> Choline. Choline phosphate + H2O <=> Choline + Orthophosphate (R06871, EC 3.1.3.75). Catalysed by phosphoethanolamine/phosphocholine phosphatase: PHOSPHO1 (104378659).
Phosphatidylethanolamine <=> Phosphatidate. Phosphatidylethanolamine + H2O <=> Ethanolamine + Phosphatidate (R02051, EC 3.1.4.4). Catalysed by phospholipase D1/2: PLD1; phospholipase D3/4: PLD4.
Phosphatidylethanolamine <=> Phosphatidylserine. Phosphatidylethanolamine + L-Serine <=> Phosphatidylserine + Ethanolamine (R07376, EC 2.7.8.29). Catalysed by phosphatidylserine synthase 2: PTDSS2 (104373649).
CDP-diacylglycerol <=> Phosphatidylglycerophosphate. CDP-diacylglycerol + sn-Glycerol 3-phosphate <=> CMP + Phosphatidylglycerophosphate (R01801, EC 2.7.8.5). Catalysed by CDP-diacylglycerol---glycerol-3-phosphate 3-phosphatidyltransferase: PGS1 (104381178).
CDP-diacylglycerol + Phosphatidylglycerol <=> Cardiolipin. Phosphatidylglycerol + CDP-diacylglycerol <=> Cardiolipin + CMP (R02030, EC 2.7.8.41). Catalysed by cardiolipin synthase (CMP-forming): CRLS1 (104370622).
D-Glucose 6-phosphate <=> D-Glucose. ATP + D-Glucose <=> ADP + D-Glucose 6-phosphate (R00299, EC 2.7.1.1). Catalysed by hexokinase: HK3, HKDC1, HK1, 104383452.
D-Glucose 6-phosphate <=> D-Glucose. D-Glucose 6-phosphate + H2O <=> D-Glucose + Orthophosphate (R00303, EC 3.1.3.9). Catalysed by glucose-6-phosphatase: G6PC2, G6PC1.
D-Glucose 6-phosphate <=> D-Fructose 6-phosphate (R00771, EC 5.3.1.9). Catalysed by glucose-6-phosphate isomerase: GPI.
D-Ornithine <=> 5-Amino-2-oxopentanoic acid. D-Ornithine + H2O + Oxygen <=> 5-Amino-2-oxopentanoic acid + Ammonia + Hydrogen peroxide (R02457, EC 1.4.3.3). Catalysed by D-amino-acid oxidase: DAO.
Lactosylceramide <=> Glucosylceramide. Lactosylceramide + H2O <=> Glucosylceramide + D-Galactose (R03355, EC 3.2.1.23). Catalysed by beta-galactosidase: GLB1.
Asialo-GM1 <=> GM1b. CMP-N-acetylneuraminate + Asialo-GM1 <=> CMP + GM1b (R05957, EC 2.4.3.2). Catalysed by beta-galactoside alpha-2,3-sialyltransferase (sialyltransferase 4A): ST3GAL1.
Lactosylceramide <=> Lactosylceramide sulfate. 3'-Phosphoadenylyl sulfate + Lactosylceramide <=> Adenosine 3',5'-bisphosphate + Lactosylceramide sulfate (R12960, EC 2.8.2.11). Catalysed by galactosylceramide sulfotransferase: GAL3ST1.
Lactosylceramide sulfate <=> Gangliotriaosylceramide-II3 sulfate. Gangliotriaosylceramide-II3 sulfate + H2O <=> Lactosylceramide sulfate + N-Acetyl-D-galactosamine (R12963, EC 3.2.1.52). Catalysed by hexosaminidase: HEXB, HEXA.
Lactosylceramide <=> Lactosylceramide sulfate. Lactosylceramide sulfate + H2O <=> Lactosylceramide + Sulfate (R12961, EC 3.1.6.8). Catalysed by arylsulfatase A: ARSA.
Glutathione <=> Cys-Gly. Glutathione + H2O <=> Cys-Gly + L-Glutamate (R00494, EC 3.4.19.13). Catalysed by gamma-glutamyltranspeptidase / glutathione hydrolase: GGT7 (104383651); gamma-glutamyltranspeptidase / glutathione hydrolase / leukotriene-C4 hydrolase: GGT1 (104373260), GGT5 (104382526).
Glutathione <=> (5-L-Glutamyl)-L-amino acid. Glutathione + L-Amino acid <=> Cys-Gly + (5-L-Glutamyl)-L-amino acid (R01262, EC 2.3.2.2). Catalysed by gamma-glutamyltranspeptidase / glutathione hydrolase: GGT7; gamma-glutamyltranspeptidase / glutathione hydrolase / leukotriene-C4 hydrolase: GGT1, GGT5.
(5-L-Glutamyl)-L-amino acid <=> 5-Oxoproline. (5-L-Glutamyl)-L-amino acid <=> 5-Oxoproline + L-Amino acid (R03749, EC 4.3.2.9). Catalysed by gamma-glutamylcyclotransferase: GGCT.
Glutathione <=> R-S-Glutathione. RX + Glutathione <=> Halide + R-S-Glutathione (R03522, EC 2.5.1.18). Catalysed by glutathione S-transferase: MGST1 (104370512), 104370597, GSTT4 (104370721), MGST3 (104375267), MGST2 (104375888), 104376898, 104384634, 104384635; prostaglandin-H2 D-isomerase / glutathione transferase: HPGDS (104374123); glutathione S-transferase kappa 1: GSTK1 (104380641); glutathione transferase: LANCL1 (104375927).
R-S-Glutathione <=> R-S-Cysteinylglycine. R-S-Glutathione + H2O <=> R-S-Cysteinylglycine + L-Glutamate (R03916, EC 2.3.2.2). Catalysed by gamma-glutamyltranspeptidase / glutathione hydrolase: GGT7; gamma-glutamyltranspeptidase / glutathione hydrolase / leukotriene-C4 hydrolase: GGT1, GGT5.
S-Substituted L-cysteine <=> S-Substituted N-acetyl-L-cysteine. Acetyl-CoA + S-Substituted L-cysteine <=> CoA + S-Substituted N-acetyl-L-cysteine (R04950, EC 2.3.1.80). Catalysed by N-acetyltransferase 8: 104382294.
Glutathione disulfide <=> Glutathione. 2 Glutathione + NADP+ <=> Glutathione disulfide + NADPH + H+ (R00115, EC 1.8.1.7). Catalysed by glutathione reductase (NADPH): GSR (104372810).
Glutathione <=> 5-Oxoproline + Cys-Gly. Glutathione <=> Cys-Gly + 5-Oxoproline (R11861, EC 4.3.2.7). Catalysed by glutathione-specific gamma-glutamylcyclotransferase: CHAC2 (104370422), CHAC1 (104374588).
Glutathione disulfide <=> Glutathione. Hydrogen peroxide + 2 Glutathione <=> Glutathione disulfide + 2 H2O (R00274, EC 1.11.1.9). Catalysed by glutathione peroxidase: GPX2 (104371482), GPX3 (104378009), GPX8 (104382520), GPX7 (104383847).
Glutathione disulfide <=> Glutathione. Insulin + 2 Glutathione <=> Reduced insulin + Glutathione disulfide (R02824, EC 1.8.4.2). Catalysed by protein-disulfide reductase (glutathione): TXNDC12 (104375332).
Glutathione disulfide <=> Glutathione. Protein dithiol + Glutathione disulfide <=> Protein disulfide + 2 Glutathione (R03915, EC 1.8.4.2). Catalysed by protein-disulfide reductase (glutathione): TXNDC12.
Glutathione disulfide <=> Glutathione. 2 Glutathione + ROOH <=> Glutathione disulfide + H2O + ROH (R12578, EC 1.11.1.27). Catalysed by peroxiredoxin 6: PRDX6.
Lc4Cer <=> 3'-isoLM1. CMP-N-acetylneuraminate + Lc4Cer <=> CMP + 3'-isoLM1 (R06153, EC 2.4.3.6). Catalysed by beta-galactoside alpha-2,3-sialyltransferase (sialyltransferase 4C): ST3GAL4 (104377821).
3'-isoLM1 <=> Fuc-3'-isoLM1. GDP-L-fucose + 3'-isoLM1 <=> GDP + Fuc-3'-isoLM1 (R06165, EC 2.4.1.65). Catalysed by galactoside 3(4)-fucosyltransferase 3: 104378934.
IV2Fuc-Lc4Cer <=> IV2Fuc,III4Fuc-Lc4Cer. GDP-L-fucose + IV2Fuc-Lc4Cer <=> GDP + IV2Fuc,III4Fuc-Lc4Cer (R06163, EC 2.4.1.65). Catalysed by galactoside 3(4)-fucosyltransferase 3: 104378934.
IV2Fuc-Lc4Cer <=> Type IB glycolipid. UDP-D-galactose + IV2Fuc-Lc4Cer <=> UDP + Type IB glycolipid (R06168, EC 2.4.1.37). Catalysed by histo-blood group ABO system transferase: 104380311.
Type IB glycolipid <=> BLeb glycolipid. GDP-L-fucose + Type IB glycolipid <=> GDP + BLeb glycolipid (R06164, EC 2.4.1.65). Catalysed by galactoside 3(4)-fucosyltransferase 3: 104378934.
Paragloboside <=> nLc5Cer. UDP-N-acetyl-D-glucosamine + Paragloboside <=> UDP + nLc5Cer (R05975, EC 2.4.1.149). Catalysed by N-acetyllactosaminide beta-1,3-N-acetylglucosaminyltransferase: B3GNT2 (104382560); beta-1,3-N-acetylglucosaminyltransferase 3: 104375381; beta-1,3-N-acetylglucosaminyltransferase 4: B3GNT4 (104378219).
nLc5Cer <=> nLc6Cer. UDP-D-galactose + nLc5Cer <=> UDP + nLc6Cer (R06033, EC 2.4.1.-). Catalysed by beta-1,4-galactosyltransferase 1: B4GALT1; beta-1,4-galactosyltransferase 3: B4GALT3; beta-1,4-galactosyltransferase 4: B4GALT4.
nLc6Cer <=> (Gal)3 (Glc)1 (GlcNAc)3 (Cer)1. UDP-N-acetyl-D-glucosamine + nLc6Cer <=> UDP + G00077 (R06189, EC 2.4.1.150). Catalysed by N-acetyllactosaminide beta-1,6-N-acetylglucosaminyltransferase: 104371450.
Type II B antigen <=> III3,IV2Fuca,IV3Gala-nLc4-Cer. Type II B antigen + GDP-L-fucose <=> III3,IV2Fuca,IV3Gala-nLc4-Cer + GDP (R13174, EC 2.4.1.65). Catalysed by galactoside 3(4)-fucosyltransferase 3: 104378934.
IV2Fuc-nLc4Cer <=> Type II B antigen. UDP-D-galactose + IV2Fuc-nLc4Cer <=> UDP + Type II B antigen (R06029, EC 2.4.1.37). Catalysed by histo-blood group ABO system transferase: 104380311.
IV2Fuc-nLc4Cer <=> III3,IV2Fuc-nLc4Cer. GDP-L-fucose + IV2Fuc-nLc4Cer <=> GDP + III3,IV2Fuc-nLc4Cer (R06095, EC 2.4.1.152, 2.4.1.65). Catalysed by galactoside 3(4)-fucosyltransferase 3: 104378934; 4-galactosyl-N-acetylglucosaminide 3-alpha-L-fucosyltransferase: FUT9 (104375670).
Paragloboside <=> III3Fuc-nLc4Cer. GDP-L-fucose + Paragloboside <=> GDP + III3Fuc-nLc4Cer (R06025, EC 2.4.1.152, 2.4.1.65). Catalysed by galactoside 3(4)-fucosyltransferase 3: 104378934; 4-galactosyl-N-acetylglucosaminide 3-alpha-L-fucosyltransferase: FUT9.
Paragloboside <=> IV4Gala-nLc4-Cer. UDP-D-galactose + Paragloboside <=> UDP + IV4Gala-nLc4-Cer (R11375, EC 2.4.1.228). Catalysed by lactosylceramide 4-alpha-galactosyltransferase: 104370382, A4GALT.
Paragloboside <=> PX2. UDP-N-acetyl-D-galactosamine + Paragloboside <=> UDP + PX2 (R11378, EC 2.4.1.79). Catalysed by galactosylgalactosylglucosylceramide beta-D-acetylgalactosaminyltransferase: B3GALNT1.
Dolichyl diphosphate <=> Dolichyl phosphate. Dolichyl diphosphate + H2O <=> Dolichyl phosphate + Orthophosphate (R01004, EC 3.6.1.43). Catalysed by dolichyldiphosphatase: DOLPP1 (104375843).
Pyridoxal <=> Pyridoxal phosphate. Pyridoxal phosphate + H2O <=> Pyridoxal + Orthophosphate (R00173, EC 3.1.3.74). Catalysed by pyridoxal phosphate phosphatase PHOSPHO2: PHOSPHO2.
P1,P3-Bis(5'-adenosyl) triphosphate <=> ADP. P1,P3-Bis(5'-adenosyl) triphosphate + H2O <=> ADP + AMP (R00187, EC 3.6.1.29). Catalysed by ectonucleotide pyrophosphatase/phosphodiesterase family member 4: ENPP4 (104370877).
4-Hydroxy-2-oxoglutarate <=> Glyoxylate. 4-Hydroxy-2-oxoglutarate <=> Pyruvate + Glyoxylate (R00470, EC 4.1.3.16). Catalysed by 4-hydroxy-2-oxoglutarate aldolase: HOGA1.
L-Asparagine <=> L-Aspartate. L-Asparagine + H2O <=> L-Aspartate + Ammonia (R00485, EC 3.5.1.1). Catalysed by L-asparaginase / beta-aspartyl-peptidase: ASRGL1 (104375744).
L-Asparagine <=> L-Aspartate. ATP + L-Aspartate + L-Glutamine + H2O <=> AMP + Diphosphate + L-Asparagine + L-Glutamate (R00578, EC 6.3.5.4). Catalysed by asparagine synthase (glutamine-hydrolysing): ASNS (104379677).
ITP <=> IDP. ITP + H2O <=> IDP + Orthophosphate (R00719, EC 3.6.1.5). Catalysed by apyrase: ENTPD3, 104373952, ENTPD8, ENTPD1.
IDP <=> IMP. IDP + H2O <=> IMP + Orthophosphate (R00961, EC 3.6.1.5, 3.6.1.6). Catalysed by apyrase: ENTPD3, 104373952, ENTPD8, ENTPD1; ectonucleoside triphosphate diphosphohydrolase 5/6: ENTPD6, ENTPD5; soluble calcium-activated nucleotidase 1: CANT1; ectonucleoside triphosphate diphosphohydrolase 4: ENTPD4.
ITP <=> IMP. ITP + H2O <=> IMP + Diphosphate (R00720, EC 3.6.1.66). Catalysed by XTP/dITP diphosphohydrolase: ITPA.
ITP <=> IDP. ATP + IDP <=> ADP + ITP (R00722, EC 2.7.4.6). Catalysed by nucleoside-diphosphate kinase: 104369921, NME7, NME3, 104380968, NME6; adenylate/nucleoside-diphosphate kinase: AK9.
Ethanol <=> Acetaldehyde. Ethanol + NADP+ <=> Acetaldehyde + NADPH + H+ (R00746, EC 1.1.1.2). Catalysed by alcohol dehydrogenase (NADP+): AKR1A1.
Ethanol <=> Acetaldehyde. Ethanol + NAD+ <=> Acetaldehyde + NADH + H+ (R00754, EC 1.1.1.1). Catalysed by S-(hydroxymethyl)glutathione dehydrogenase / alcohol dehydrogenase: ADH5; alcohol dehydrogenase 1/7: 104370753, 104378560, 104383910.
D-Sorbitol <=> D-Fructose. D-Sorbitol + NAD+ <=> D-Fructose + NADH + H+ (R00875, EC 1.1.1.14). Catalysed by L-iditol 2-dehydrogenase: SORD.
P1,P4-Bis(5'-uridyl) tetraphosphate <=> UTP. P1,P4-Bis(5'-uridyl) tetraphosphate + H2O <=> UTP + UMP (R00969, EC 3.6.1.17). Catalysed by bis(5'-nucleosidyl)-tetraphosphatase: NUDT2.
Dolichyl phosphate D-mannose <=> GDP-mannose + Dolichyl phosphate. GDP-mannose + Dolichyl phosphate <=> GDP + Dolichyl phosphate D-mannose (R01009, EC 2.4.1.83). Catalysed by dolichol-phosphate mannosyltransferase: DPM1 (104370463); dolichol phosphate-mannose biosynthesis regulatory protein: DPM2.
D-Ribose <=> D-Ribose 5-phosphate. ATP + D-Ribose <=> ADP + D-Ribose 5-phosphate (R01051, EC 2.7.1.15). Catalysed by ribokinase: RBKS (104379047).
